Glycosphingolipid biosynthesis-globo series in an organism that the file does not name
Subsystem of ecMouseGEM_batch (ecModels, model), a genome-scale metabolic model of an organism that the file does not name. It holds 19 reactions and 15 genes.

reaction | equation | compartment | EC | gene rule | PMID
(No1) | globotriaosylceramide [lysosome] + UDP-N-acetyl-D-galactosamine [lysosome] + 8.0051e-05 prot_Q793U7 [cytosol] -> globoside [lysosome] + H+ [lysosome] + UDP [lysosome] | several | - | B3galnt1 | -
(No1) | LacCer pool + UDP-galactose + 5.4616e-08 prot_Q67BJ4 -> globotriaosylceramide + H+ + UDP | cytosol | - | A4galt | -
(No1) | globotriaosylceramide + H2O + 1.3889e-06 prot_P51569 -> galactose + LacCer pool | cytosol | - | Gla | -
(No1) | globotriaosylceramide + UDP-N-acetyl-D-galactosamine + 8.0051e-05 prot_Q793U7 -> globoside + H+ + UDP | cytosol | - | B3galnt1 | -
(arm) | globoside + H2O -> pmet_MA-R00807 | cytosol | - | Hexa or Hexb or Hexdc | -
(No1) | 0.00010443 prot_P29416 + pmet_MA-R00807 -> globotriaosylceramide + N-acetylgalactosamine | cytosol | - | Hexa | -
(No2) | 0.00010443 prot_P20060 + pmet_MA-R00807 -> globotriaosylceramide + N-acetylgalactosamine | cytosol | - | Hexb | -
(No3) | 0.00010443 prot_Q3U4H6 + pmet_MA-R00807 -> globotriaosylceramide + N-acetylgalactosamine | cytosol | - | Hexdc | -
(No1) | globoside + UDP-galactose + 5.4616e-08 prot_Q9JI67 -> galactosylgloboside + H+ + UDP | cytosol | - | B3galt5 | -
(arm) | CMP-N-acetylneuraminate + galactosylgloboside -> pmet_MA-R00812 | cytosol | - | St3gal1 or St3gal2 or St3gal4 | -
(No1) | 0.00047081 prot_P54751 + pmet_MA-R00812 -> CMP + monosialylgalactosylgloboside | cytosol | - | St3gal1 | -
(No1) | monosialylgalactosylgloboside + UDP-N-acetyl-D-galactosamine + 0.00024582 prot_Q64687 -> H+ + UDP + V3(NeuAc)2-Gb5Cer | cytosol | - | St8sia1 | -
(No2) | 0.00047081 prot_Q11204 + pmet_MA-R00812 -> CMP + monosialylgalactosylgloboside | cytosol | - | St3gal2 | -
(No3) | 0.00047081 prot_Q91Y74 + pmet_MA-R00812 -> CMP + monosialylgalactosylgloboside | cytosol | - | St3gal4 | -
(arm) | galactosylgloboside + GDP-L-fucose -> pmet_MA-R00813 | cytosol | - | Fut1 or Fut2 | -
(No1) | 0.039683 prot_O09160 + pmet_MA-R00813 -> GDP + globo-H + H+ | cytosol | - | Fut1 | -
(No2) | 0.039683 prot_Q9JL27 + pmet_MA-R00813 -> GDP + globo-H + H+ | cytosol | - | Fut2 | -
(No1) | globoside + UDP-N-acetyl-D-galactosamine + 8.0051e-05 prot_Q8VI38 -> H+ + IV3GalNAca-Gb4Cer + UDP | cytosol | - | Gbgt1 | -
(No1) | H2O + IV3GalNAca-Gb4Cer + 1.7042e-05 prot_Q9QWR8 -> globoside + N-acetylgalactosamine | cytosol | - | Naga | -